Retinol metabolism in Bacillus thuringiensis HD-789
Subsystem of Path2Models BMID000000142206, a genome-scale metabolic model of Bacillus thuringiensis HD-789. It holds 2 reactions and 3 genes.
The model assigns no subsystems; reactions are grouped by the KEGG pathway of their KEGG reaction, so a group may be only a fragment of its pathway. Arrows are two-way because the pipeline did not curate directions.

reaction | equation | compartment | EC | gene rule | PMID
retinol:NAD+ oxidoreductase | H(+) + NADH(2-) + retinal ⇌ all-trans-retinol + NAD(+) | intracellular | 1.1.1.1, 1.1.1.105 | BTF1_08610 or BTF1_10520 or BTF1_12995 | -
retinol: NADP+ oxidoreductase | H(+) + retinal + NADPH ⇌ all-trans-retinol + NADP(+) | intracellular | 1.1.1.-, 1.1.1.105, 1.1.1.300 | BTF1_08610 or BTF1_10520 or BTF1_12995 | -